SRR9206252.asm1 (Gibbons-Lab/2021_microbiome_course_data): Selenoamino acid metabolism
Organism: an organism or community that the file does not name
6 reactions and 6 genes.
The model file names no subsystems; reactions are grouped by the subsystem or pathway that their identifiers have in BiGG, VMH, KEGG or MetaCyc, so a group may be only a fragment of its pathway.

reaction | equation | compartment | EC | gene rule | PMID
SEAHCYSHYD: Se-Adenosylselenohomocysteine hydrolase | H2O + Se-Adenosylselenohomocysteine => Adenosine + Selenohomocysteine | cytosol | 3.3.1.1 | k141_35_163 | -
SEAHCYSHYD_1: Se-Adenosylselenohomocysteine hydrolase | H2O + Se-Adenosylselenohomocysteine <=> Adenosine + Selenohomocysteine | cytosol | 3.3.1.1 | k141_35_163 | -
SELADT: Selenate adenylyltransferase | ATP + H+ + Selenate => Adenylylselenate + Diphosphate | cytosol | 2.7.7.4 | k141_36_27 or (k141_36_25 and k141_36_26) | -
ADSELK: Adenylyl-selenate kinase | Adenylylselenate + ATP => 3'-Phosphoadenylylselenate + ADP + H+ | cytosol | 2.7.1.25 | k141_36_27 or (k141_36_25 and k141_36_26) | -
ACSERL: O3-Acetyl-L-serine acetate-lyase (adding hydrogen sulfide), cytosol | O-Acetyl-L-serine + Selenide => Acetate + Selenocysteine | cytosol | 2.5.1.47 | k141_101_22 | -
SELCYSLY3: Selenocysteine lyase (nadph) | NADPH + Selenocysteine => L-Alanine + NADP+ + Selenide | cytosol | - | k141_176_50 | -

Genes: k141_101_22, k141_36_27, k141_36_25, k141_36_26, k141_35_163, k141_176_50